Glucosinolate biosynthesis in Exiguobacterium sibiricum (strain DSM 17290 / JCM 13490 / 255-15)
Subsystem of Path2Models BMID000000140514, a genome-scale metabolic model of Exiguobacterium sibiricum (strain DSM 17290 / JCM 13490 / 255-15). It holds 3 reactions and 2 genes.
The model assigns no subsystems; reactions are grouped by the KEGG pathway of their KEGG reaction, so a group may be only a fragment of its pathway. Arrows are two-way because the pipeline did not curate directions.

reaction | equation | compartment | EC | gene rule | PMID
MNXR32586_i: L-Valine:2-oxoglutarate aminotransferase | 3-methyl-2-oxobutanoate + L-glutamate <=> L-valine zwitterion + 2-oxoglutarate | intracellular | 2.6.1.42, 2.6.1.6 | EXIG_RS02690 [Exig_0490] or EXIG_RS04915 [Exig_0916] | -
MNXR31743_i: L-Isoleucine:2-oxoglutarate aminotransferase | 2-oxoglutarate + L-isoleucine zwitterion <=> (S)-3-methyl-2-oxovalerate + L-glutamate | intracellular | 2.6.1.42, 2.6.1.67 | EXIG_RS02690 [Exig_0490] or EXIG_RS04915 [Exig_0916] | -
MNXR31792_i: L-Leucine:2-oxoglutarate aminotransferase | 4-methyl-2-oxopentanoate + L-glutamate <=> L-leucine zwitterion + 2-oxoglutarate | intracellular | 2.6.1.42, 2.6.1.6, 2.6.1.67 | EXIG_RS02690 [Exig_0490] or EXIG_RS04915 [Exig_0916] | -

Genes: EXIG_RS02690, EXIG_RS04915